One subsystem of The Consensus Genome-Scale Metabolic Model of Yeast (hongzhonglu/digital_cell_course), a genome-scale metabolic model of Saccharomyces cerevisiae S288C: 10 reactions and 9 genes.

- chorismate + L-glutamine -> 4-amino-4-deoxychorismate + L-glutamate in the cytoplasm. 4-amino-4-deoxychorismate synthase (EC 2.6.1.85), encoded by ABZ1.
- 4-amino-4-deoxychorismate -> 4-aminobenzoate + H+ + pyruvate in the cytoplasm. 4-aminobenzoate synthase (EC 4.1.3.38), encoded by ABZ2.
- 7,8-dihydropteroate + ATP + L-glutamate -> ADP + dihydrofolic acid + H+ + phosphate in the cytoplasm. dihydrofolate synthase (EC 6.3.2.12), encoded by FOL3. PMID 11731153. MetaNetX ID curated (PR #220)
- dihydrofolic acid + H+ + NADPH -> NADP(+) + THF in the cytoplasm. dihydrofolate reductase (EC 1.5.1.3), encoded by DFR1.
- ATP + L-glutamate + THF <-> 5,6,7,8-tetrahydrofolyl-L-glutamic acid + ADP + H+ + phosphate in the cytoplasm. tetrahydrofolate:L-glutamate gamma-ligase (ADP-forming) (EC 6.3.2.17), encoded by RMA1 or MET7. PMID 10799479, 21190580. MetaNetX ID curated (PR #220)
- 7,8-dihydroneopterin -> 2-amino-6-(hydroxymethyl)-7,8-dihydropteridin-4-ol + glycolaldehyde in the mitochondrion. dihydroneopterin aldolase (EC 2.5.1.15, 2.7.6.3, 4.1.2.25), encoded by FOL1.
- 2-amino-6-(hydroxymethyl)-7,8-dihydropteridin-4-ol + 4-aminobenzoate -> 7,8-dihydropteroate + H2O in the mitochondrion. dihydropteroate synthase (EC 2.5.1.15, 2.7.6.3, 4.1.2.25), encoded by FOL1. MetaNetX ID curated (PR #220)
- GTP + H2O -> 7,8-dihydroneopterin 3'-triphosphate + formate + H+ in the cytoplasm. GTP cyclohydrolase I (EC 3.5.4.16), encoded by FOL2.
- 7,8-dihydroneopterin 3'-triphosphate + H2O -> 7,8-dihydroneopterin 3'-phosphate + diphosphate + H+ in the cytoplasm. dihydroneopterin triphosphate pyrophosphatase, no gene assigned.
- 7,8-dihydroneopterin 3'-phosphate + H2O -> 7,8-dihydroneopterin + phosphate in the cytoplasm. dihydroneopterin monophosphate dephosphorylase (EC 3.6.-.-), encoded by GET3. MetaNetX ID curated (PR #220)

Subsystem: Folate biosynthesis